One subsystem of bin1 (pavan-kumar-s/community_modelling), a genome-scale metabolic model of an organism or community that the file does not name: 7 reactions and 5 genes.

1. ATP:sulfate adenylyltransferase, EC 2.7.7.4
   ATP + Sulfate ⇌ PPi + APS  (cytosol)
   Genes: NODE_2_174685_173261 and NODE_2_175603_174698

2. ATP:adenylylsulfate 3'-phosphotransferase, EC 2.7.1.25
   ATP + APS → H+ + ADP + 3-phosphoadenylylsulfate  (cytosol)
   Genes: NODE_2_173258_172656

3. adenosine 3',5'-bisphosphate,sulfite:oxidized-thioredoxin oxidoreductase (3'-phosphoadenosine-5'-phosphosulfate -forming), EC 1.8.4.8
   3-phosphoadenylylsulfate + trdrd → H+ + Adenosine 3-5-bisphosphate + Sulfite + trdox  (cytosol)
   Genes: NODE_2_179120_178392

4. sulphite reductase, EC 1.8.7.1
   6 H+ + Sulfite + 6 Reducedferredoxin → 3 H2O + H2S + 6 Oxidizedferredoxin  (cytosol)
   Genes: NODE_2_180934_179225

5. phosphoadenylyl-sulfate reductase (glutaredoxin), EC 1.8.4.8
   3-phosphoadenylylsulfate + glutaredoxin (reduced) → H+ + Adenosine 3-5-bisphosphate + Sulfite + glutaredoxin (oxidized)  (cytosol)
   Genes: NODE_2_179120_178392

6. ATP:selenate adenylyltransferase, EC 2.7.7.4
   ATP + Selenate → PPi + H+ + Adenylylselenate  (cytosol)
   Genes: NODE_2_174685_173261 and NODE_2_175603_174698

7. ATP:adenylylsulfate 3'-phosphotransferase, EC 2.7.1.25
   ATP + Adenylylselenate → H+ + ADP + 3'-Phosphoadenylylselenate  (cytosol)
   Genes: NODE_2_173258_172656

Subsystem: PWY1ZNC-1